A KEGG organism pathway
Organism: Elizabethkingia anophelis JM-87 (Prokaryotes > Bacteria > Bacteroidota > Elizabethkingia)
Projected from a reference pathway through KEGG orthologs, so not all of it need apply to this organism.

[Interactions and regulation (reference wiring, genes placed by orthology)]
- Orthophosphate is linked to BBD30_00340 [phoR]/BBD30_05855 [phoR]/BBD30_14985 [phoR] (relation type not given).
- BBD30_00340 [phoR]/BBD30_05855 [phoR]/BBD30_14985 [phoR] activates BBD30_00345 [phoB1] by phosphorylation.
- BBD30_00345 [phoB1] induces expression of BBD30_14285 [ALP]/BBD30_17935 [ALP].
- BBD30_14980 [cssR] induces expression of BBD30_08205 [degP].
- Potassium cation activates BBD30_00835 [kdpD].

[Genes]
- BBD30_00340: two-component sensor histidine kinase [K07636; EC 2.7.13.3]
- BBD30_05855: two-component sensor histidine kinase [K07636; EC 2.7.13.3]
- BBD30_14985: two-component sensor histidine kinase [K07636; EC 2.7.13.3]
- BBD30_00345: DNA-binding response regulator [K07658]
- BBD30_14285: alkaline phosphatase [K01077; EC 3.1.3.1]
- BBD30_17935: alkaline phosphatase [K01077; EC 3.1.3.1]
- BBD30_14980: two-component system response regulator [K07770]
- BBD30_08205: protease [K04771; EC 3.4.21.107]
- BBD30_00835: histidine kinase [K07646; EC 2.7.13.3]
- BBD30_00815: potassium-transporting ATPase subunit KdpA [K01546]
- BBD30_00820: K+-transporting ATPase subunit B [K01547; EC 7.2.2.6]
- BBD30_00825: potassium-transporting ATPase subunit C [K01548]
- BBD30_15920: chromosomal replication initiator protein DnaA [K02313]
- BBD30_04090: vancomycin B-type resistance protein [K18346]
- BBD30_02620: TonB-dependent receptor [K19611]
- BBD30_08005: SusC/RagA family TonB-linked outer membrane protein [K19611]
- BBD30_11970: TonB-dependent receptor [K19611]
- BBD30_10490: hypothetical protein [K20483; EC 3.13.2.4]
- BBD30_10495: hypothetical protein [K20484; EC 3.13.2.4]
- BBD30_08810: transcriptional regulator [K07687]
- BBD30_00525: glutamine synthetase [K01915; EC 6.3.1.2]
- BBD30_02780: acetyl-CoA acetyltransferase [K00626; EC 2.3.1.9]
- BBD30_02790: acetyl-CoA acetyltransferase [K00626; EC 2.3.1.9]
- BBD30_15535: acetyl-CoA acetyltransferase [K00626; EC 2.3.1.9]
- BBD30_09795: RNA polymerase sigma-54 factor [K03092]
- BBD30_00840: PAS domain-containing sensor histidine kinase [K11383; EC 2.7.13.3]
- BBD30_01870: glutaminase A [K01425; EC 3.5.1.2]
- BBD30_02410: cytochrome C [K08738]
- BBD30_15015: cytochrome C [K08738]
- BBD30_01815: cytochrome C oxidase Cbb3 [K15862; EC 7.1.1.9]
- BBD30_07595: cytochrome C oxidase Cbb3 [K15862; EC 7.1.1.9]
- BBD30_01810: cytochrome C [K00406]
- BBD30_07585: cytochrome C [K00406]
- BBD30_15065: cytochrome BD ubiquinol oxidase subunit I [K00425; EC 7.1.1.7]
- BBD30_15060: cytochrome D ubiquinol oxidase subunit II [K00426; EC 7.1.1.7]
- BBD30_07200: transporter [K12340]
- BBD30_07365: transporter [K12340]
- BBD30_11805: hypothetical protein [K12340]
- BBD30_13270: transporter [K12340]
- BBD30_14635: hypothetical protein [K12340]
- BBD30_17895: transporter [K12340]
- BBD30_10065: sugar transporter [K01991]
- BBD30_10095: sugar transporter [K01991]
- BBD30_15915: protein-tyrosine-phosphatase [K25307; EC 3.1.3.48]
- BBD30_10070: chromosome partitioning protein ParA [K16692; EC 2.7.10.3]
- BBD30_10100: capsular biosynthesis protein [K16692; EC 2.7.10.3]
- BBD30_10135: UDP-N-acetylglucosamine 2-epimerase [K01791; EC 5.1.3.14]
- BBD30_14625: glycosyl hydrolase family 5 [K01179; EC 3.2.1.4]
- BBD30_04305: hypothetical protein [K07165]
- BBD30_04505: iron dicitrate transport regulator FecR [K07165]

The pathway described above: Two-component system - Elizabethkingia anophelis JM-87
KEGG pathway een02020
Class: Environmental Information Processing > Signal transduction
